Pathway: Phenazine biosynthesis - Sulfitobacter sp. JL08
KEGG pathway suli00405
Organism: Sulfitobacter sp. JL08 (Prokaryotes > Bacteria > Alphaproteobacteria > Sulfitobacter)
Derived from the reference map by orthology, which does not show that the pathway is active here.
Class: Metabolism > Biosynthesis of other secondary metabolites

Reactions:
5-Methylphenazine-1-carboxylate => Pyocyanine. 5-Methylphenazine-1-carboxylate + NADH + Oxygen <=> Pyocyanine + NAD+ + CO2 + H2O (R11346, EC 1.14.13.218). Catalysed by 5-methylphenazine-1-carboxylate 1-monooxygenase: C1J05_00215, C1J05_15695.
Chorismate => Anthranilate. Chorismate + L-Glutamine <=> Anthranilate + Pyruvate + L-Glutamate (R00986, EC 4.1.3.27). Catalysed by anthranilate synthase component I: C1J05_15860; anthranilate synthase component II: C1J05_09125.
Phenazine-1-carboxylate => 1-Hydroxyphenazine. Phenazine-1-carboxylate + NADH + Oxygen + H+ <=> 1-Hydroxyphenazine + NAD+ + CO2 + H2O (R11578, EC 1.14.13.218). Catalysed by 5-methylphenazine-1-carboxylate 1-monooxygenase: C1J05_00215, C1J05_15695.
